Purine metabolism in an organism or community that the file does not name
Subsystem of SRR9275422.asm1 (Gibbons-Lab/2021_microbiome_course_data), a genome-scale metabolic model of an organism or community that the file does not name. It holds 12 reactions and 8 genes.
The model file names no subsystems; reactions are grouped by the subsystem or pathway that their identifiers have in BiGG, VMH, KEGG or MetaCyc, so a group may be only a fragment of its pathway.

reaction | equation | compartment | EC | gene rule | PMID
AGPOP: DGTP:pyruvate 2-O-phosphotransferase, cytosol | DGDP + H+ + Phosphoenolpyruvate → DGTP + Pyruvate | cytosol | 2.7.1.40 | k141_8_281 | -
ANTDR | ATP + Reduced FMN → DATP + FMN C17H19N4O9P + H2O | cytosol | - | k141_24_26 | -
AP3S | ADP + ATP + 4 H+ → P1,P3-Bis(5-adenosyl) triphosphate + Diphosphate | cytosol | - | k141_21_123 | -
TPHAP | H2O + P1,P3-Bis(5-adenosyl) triphosphate → ADP + AMP + 5 H+ | cytosol | - | - | -
ATAH_1 | Allantoate + H2O ⇌ (-)-Ureidoglycolate + Urea | cytosol | - | - | -
DGNSK: Deoxyguanosine kinase | ATP + Deoxyguanosine → ADP + DGMP + H+ | cytosol | 2.7.1.113, 2.7.1.145, 2.7.1.74 | k141_16_138 | -
GDPDPKE | ATP + GTP + 6 H+ → AMP + PppGpp | cytosol | - | k141_28_124 or k141_28_96 | -
GDTPR | H2O + PppGpp → 8 H+ + Phosphate + Guanosine 3',5'-bis(diphosphate) | cytosol | - | k141_16_7 or k141_28_124 | -
PPGPPDPE | H2O + PppGpp → GTP + 7 H+ + Diphosphate | cytosol | - | k141_28_96 | -
GNNUC: Ribosylpyrimidine nucleosidase | Guanosine + H2O → Guanine + D-Ribose | cytosol | 3.2.2.1, 3.2.2.8 | k141_28_269 | -
RNTR2_2 | Reduced FMN + GTP → DGTP + FMN C17H19N4O9P + H2O | cytosol | - | k141_24_26 | -
r0280: DATP:pyruvate O2-phosphotransferase Purine metabolism EC:2.7.1.40 | DADP + H+ + Phosphoenolpyruvate → DATP + Pyruvate | cytosol | 2.7.1.40 | k141_8_281 | -

Genes: k141_8_281, k141_24_26, k141_21_123, k141_16_138, k141_28_124, k141_28_96, k141_16_7, k141_28_269